Pediococcus pentosaceus ATCC 25745 (saranicolesousa/Project): Purine metabolism
Organism: Pediococcus pentosaceus ATCC 25745
4 reactions and 9 genes.
The model file names no subsystems; reactions are grouped by the subsystem or pathway that their identifiers have in BiGG, VMH, KEGG or MetaCyc, so a group may be only a fragment of its pathway.

- H+ [extracellular] + Allantoin [extracellular] <-> H+ [cytoplasm] + Allantoin [cytoplasm]. Allatoin transport in via proton symport, encoded by g.647.peg.754.
- ATP + 2-deoxyadenosine -> H+ + ADP + dAMP(2-) in the cytoplasm. deoxyadenosine kinase (EC 2.7.1.76), encoded by (g.647.peg.772 or g.647.peg.1361) and (g.647.peg.1361 or g.647.peg.772).
- H2O + Guanosine -> D-ribose + Guanine in the cytoplasm. Guanosine ribohydrolase (EC 3.2.2.1), encoded by g.647.peg.527 or g.647.peg.178 or g.647.peg.863 or g.647.peg.1101.
- ATP + IDP(3-) <-> ADP + ITP(3-) in the cytoplasm. nucleoside-diphosphate kinase (ATP:IDP) (EC 2.7.4.6), encoded by g.647.peg.1666 or g.647.peg.558.

Genes: g.647.peg.754, g.647.peg.772, g.647.peg.1361, g.647.peg.527, g.647.peg.178, g.647.peg.863, g.647.peg.1101, g.647.peg.1666, g.647.peg.558